Model Exported from COBRA Toolbox (emilpaulitz/PCM): Thiamine metabolism
Organism: an organism or community that the file does not name
16 reactions and 9 genes.

1. L-cysteine:[enzyme]-cysteine sulfurtransferase, EC 2.8.1.7
   Cysteine + [Enzyme]-cysteine ⇌ L-Alanine + [Enzyme]-S-sulfanylcysteine  (chloroplast)
   Genes: ATIshikawa_1G17380

2. 2-Formamido-5-phospo-ribosyl acetamide cyclo-ligase, EC 6.3.3.1
   Adenosine 5-triphosphate + 5-phosphoribosyl-N-formyl glycineamidine → Adenosine 5-diphosphate + Orthophosphate + H+, proton + 5-Aminoimidazole ribonucleotide  (chloroplast)
   Genes: ATIshikawa_3G50240

3. 2-methyl-4-amino-5-hydroxymethylpyrimidine-diphosphate:4-methyl-5-(2-phosphoethyl)-thiazole 2-methyl-4-aminopyridine-5-methenyltransferase, EC 2.5.1.3
   H+, proton + 4-Amino-5-hydroxymethyl-2-methylpyrimidine diphosphate + 4-Methyl-5-(2-phosphooxyethyl)thiazole → Diphosphate, Pyrophosphate + Thiamin monophosphate  (chloroplast)
   Genes: At1g22940
   Note: Imported from aragem model, gpr from Uniprot

4. 2-methyl-4-amino-5-hydroxymethylpyrimidine-diphosphate:2-(2-carboxy-4-methylthiazol-5-yl)ethyl phosphate 2-methyl-4-aminopyrimidine-5-methenyltransferase, EC 2.5.1.3
   4-Amino-5-hydroxymethyl-2-methylpyrimidine diphosphate + 2-(2-Carboxy-4-methylthiazol-5-yl)ethyl phosphate ⇌ CO2, carbon dioxide + Diphosphate, Pyrophosphate + H+, proton + Thiamin monophosphate  (chloroplast)
   Genes: At1g22940

5. ATP:4-amino-5-hydroxymethyl-2-methylpyrimidine 5-phosphotransferase, EC 2.7.1.49
   Adenosine 5-triphosphate + H+, proton + 4-Amino-5-hydroxymethyl-2-methylpyrimidine → Adenosine 5-diphosphate + 4-Amino-2-methyl-5-(phosphooxymethyl)pyrimidine  (chloroplast)
   Genes: At1g22940
   Note: Imported from aragem model, gpr from Uniprot

6. ATP:4-amino-2-methyl-5-phosphomethylpyrimidine phosphotransferase, EC 2.7.4.7
   Adenosine 5-triphosphate + 4-Amino-2-methyl-5-(phosphooxymethyl)pyrimidine → Adenosine 5-diphosphate + 2 H+, proton + 4-Amino-5-hydroxymethyl-2-methylpyrimidine diphosphate  (chloroplast)
   Genes: A0A0B2SKQ5
   Note: Imported from aragem model, gpr from Uniprot

7. 5-amino-1-(5-phospho-D-ribosyl)imidazole formate-lyase (decarboxylating, 4-amino-2-methyl-5-phosphomethylpyrimidine-forming), EC 4.1.99.17
   S-Adenosylmethionine + 5-Aminoimidazole ribonucleotide ⇌ Formate + L-Methionine + H+, proton + 5'-Deoxyadenosine + 4-Amino-2-methyl-5-(phosphooxymethyl)pyrimidine + CO  (chloroplast)
   Genes: At2g29630

8. NAD+:glycine ADP-D-ribosyltransferase (dehydroalanine-producing), EC 2.4.2.60
   Nicotinamide adenine dinucleotide + Glycine + H+, proton + [Protein]-L-cysteine → 3 H2O, water + ADP-5-ethyl-4-methylthiazole-2-carboxylate + Nicotinamide + [Protein]-dehydroalanine  (chloroplast)
   Genes: At5g54770

9. thiamin monophosphate phosphohydrolase, EC 3.1.3.1, 3.1.3.100, 3.1.3.2
   H2O, water + Thiamin monophosphate → Orthophosphate + Thiamine  (chloroplast)
   Note: Imported from aragem model, gpr from Uniprot

10. ATP:thiamine diphosphotransferase, EC 2.7.6.2
   Adenosine 5-triphosphate + Thiamine → Adenosine 5-monophosphate + ThPP, Thiamine pyrophosphate + H+, proton  (chloroplast)
   Genes: GRMZM2G031461_T01.CDS
   Note: Evidence and GPR from Uniprot or BRENDA

11. R10711
   H2O, water + ADP-5-ethyl-4-methylthiazole-2-carboxylate ⇌ Adenosine 5-monophosphate + 2 H+, proton + 2-(2-Carboxy-4-methylthiazol-5-yl)ethyl phosphate  (chloroplast)
   Genes: At5g54770

12. unknown reaction; added to make thiamine phostphate biosynthesis possible
   H+, proton + Hydrosulfide + [Protein]-dehydroalanine → [Protein]-L-cysteine  (chloroplast)

13. thiamin diphosphate phosphohydrolase, EC 3.6.1.15
   H2O, water + ThPP, Thiamine pyrophosphate ⇌ Orthophosphate + H+, proton + Thiamin monophosphate  (chloroplast)
   Genes: unknown gene
   Note: Enzyme unknown. Rxn required for thiamine metabolism

14. ATP:thiamin-phosphate phosphotransferase, EC 2.7.4.16
   Adenosine 5-triphosphate + Thiamin monophosphate → Adenosine 5-diphosphate + ThPP, Thiamine pyrophosphate  (chloroplast)
   Genes: unknown gene
   Note: Evidence and GPR from Uniprot or BRENDA

15. thiamin hydrolase, EC 3.5.99.2
   H2O, water + Thiamine → H+, proton + 4-Amino-5-hydroxymethyl-2-methylpyrimidine + 5-(2-Hydroxyethyl)-4-methylthiazole  (chloroplast)
   Genes: unknown gene
   Note: Evidence and GPR from Uniprot or BRENDA

16. ATP:4-methyl-5-(2-hydroxyethyl)thiazole 2-phosphotransferase, EC 2.7.1.50
   Adenosine 5-triphosphate + 5-(2-Hydroxyethyl)-4-methylthiazole → Adenosine 5-diphosphate + H+, proton + 4-Methyl-5-(2-phosphooxyethyl)thiazole  (chloroplast)
   Genes: GRMZM2G018375_T01.CDS or GRMZM2G018375_T02.CDS
   Note: Evidence and GPR from Uniprot or BRENDA

Genes: ATIshikawa_1G17380, ATIshikawa_3G50240, At1g22940, A0A0B2SKQ5, At2g29630, At5g54770, GRMZM2G031461_T01.CDS, GRMZM2G018375_T01.CDS, GRMZM2G018375_T02.CDS